One subsystem of E. coli iJR904 (bioasp/meneco-pp), a genome-scale metabolic model of an organism or community that the file does not name: 174 reactions.
The model file names no subsystems; reactions are grouped by the subsystem or pathway that their identifiers have in BiGG, VMH, KEGG or MetaCyc, so a group may be only a fragment of its pathway.

reaction | equation | compartment | EC | gene rule | PMID
1,2 diacylglycerol transport via flipping (periplasm to cytoplasm, n-C14:0) | 1,2-Diacyl-sn-glycerol (ditetradecanoyl, n-C14:0) [periplasm] → 1,2-Diacyl-sn-glycerol (ditetradecanoyl, n-C14:0) [cytosol] | several | - | - | -
1,2 diacylglycerol transport via flipping (periplasm to cytoplasm, n-C14:1) | 1,2-Diacyl-sn-glycerol (ditetradec-7-enoyl, n-C14:1) [periplasm] → 1,2-Diacyl-sn-glycerol (ditetradec-7-enoyl, n-C14:1) [cytosol] | several | - | - | -
1,2 diacylglycerol transport via flipping (periplasm to cytoplasm, n-C16:0) | 1,2-Diacyl-sn-glycerol (dihexadecanoyl, n-C16:0) [periplasm] → 1,2-Diacyl-sn-glycerol (dihexadecanoyl, n-C16:0) [cytosol] | several | - | - | -
1,2 diacylglycerol transport via flipping (periplasm to cytoplasm, n-C16:1) | 1,2-Diacyl-sn-glycerol (dihexadec-9-enoyl, n-C16:1) [periplasm] → 1,2-Diacyl-sn-glycerol (dihexadec-9-enoyl, n-C16:1) [cytosol] | several | - | - | -
1,2 diacylglycerol transport via flipping (periplasm to cytoplasm, n-C18:1) | 1,2-Diacyl-sn-glycerol (dioctadec-11-enoyl, n-C18:1) [periplasm] → 1,2-Diacyl-sn-glycerol (dioctadec-11-enoyl, n-C18:1) [cytosol] | several | - | - | -
(S)-Propane-1,2-diol facilitated transport (periplasm) | (S)-Propane-1,2-diol [periplasm] ⇌ (S)-Propane-1,2-diol [cytosol] | several | - | - | -
1,4-alpha-D-glucan transport via ABC system (periplasm) | 1,4-alpha-D-glucan [periplasm] + ATP C10H12N5O13P3 [cytosol] + H2O [cytosol] → ADP C10H12N5O10P2 [cytosol] + H+ [cytosol] + Phosphate [cytosol] + 1,4-alpha-D-glucan [cytosol] | several | - | - | -
2-Acyl-sn-glycero-3-phosphatidate (n-C12:0) transporter via facilitated diffusion (periplasm) | 2-dodecanoyl-sn-glycerol 3-phosphate [periplasm] → 2-dodecanoyl-sn-glycerol 3-phosphate [cytosol] | several | - | - | -
2-Acyl-sn-glycero-3-phosphatidate (n-C14:0) transporter via facilitated diffusion (periplasm) | 2-tetradecanoyl-sn-glycerol 3-phosphate [periplasm] → 2-tetradecanoyl-sn-glycerol 3-phosphate [cytosol] | several | - | - | -
2-Acyl-sn-glycero-3-phosphatidate (n-C16:0) transporter via facilitated diffusion (periplasm) | 2-hexadecanoyl-sn-glycerol 3-phosphate [periplasm] → 2-hexadecanoyl-sn-glycerol 3-phosphate [cytosol] | several | - | - | -
2-Acyl-sn-glycero-3-phosphatidate (n-C18:0) transporter via facilitated diffusion (periplasm) | 2-octadecanoyl-sn-glycerol 3-phosphate [periplasm] → 2-octadecanoyl-sn-glycerol 3-phosphate [cytosol] | several | - | - | -
2-Acyl-sn-glycero-3-phosphatidate (n-C18:1) transporter via facilitated diffusion (periplasm) | 2-octadec-11-enoyl-sn-glycerol 3-phosphate [periplasm] → 2-octadec-11-enoyl-sn-glycerol 3-phosphate [cytosol] | several | - | - | -
2-Acyl-sn-glycero-3-phosphoethanolamine (n-C12:0) transporter via facilitated diffusion (periplasm) | 2-Acyl-sn-glycero-3-phosphoethanolamine (n-C12:0) [periplasm] → 2-Acyl-sn-glycero-3-phosphoethanolamine (n-C12:0) [cytosol] | several | - | - | -
2-Acyl-sn-glycero-3-phosphoethanolamine (n-C14:0) transporter via facilitated diffusion (periplasm) | 2-Acyl-sn-glycero-3-phosphoethanolamine (n-C14:0) [periplasm] → 2-Acyl-sn-glycero-3-phosphoethanolamine (n-C14:0) [cytosol] | several | - | - | -
2-Acyl-sn-glycero-3-phosphoethanolamine (n-C16:0) transporter via facilitated diffusion (periplasm) | 2-Acyl-sn-glycero-3-phosphoethanolamine (n-C16:0) [periplasm] → 2-Acyl-sn-glycero-3-phosphoethanolamine (n-C16:0) [cytosol] | several | - | - | -
2-Acyl-sn-glycero-3-phosphoethanolamine (n-C16:1) transporter via facilitated diffusion (periplasm) | 2-Acyl-sn-glycero-3-phosphoethanolamine (n-C16:1) [periplasm] → 2-Acyl-sn-glycero-3-phosphoethanolamine (n-C16:1) [cytosol] | several | - | - | -
2-Acyl-sn-glycero-3-phosphoethanolamine (n-C18:0) transporter via facilitated diffusion (periplasm) | 2-Acyl-sn-glycero-3-phosphoethanolamine (n-C18:0) [periplasm] → 2-Acyl-sn-glycero-3-phosphoethanolamine (n-C18:0) [cytosol] | several | - | - | -
2-Acyl-sn-glycero-3-phosphoglycerol (n-C14:0) transporter via facilitated diffusion (periplasm) | 2-Acyl-sn-glycero-3-phosphoglycerol (n-C14:0) [periplasm] → 2-Acyl-sn-glycero-3-phosphoglycerol (n-C14:0) [cytosol] | several | - | - | -
2-Acyl-sn-glycero-3-phosphoglycerol (n-C18:0) transporter via facilitated diffusion (periplasm) | 2-Acyl-sn-glycero-3-phosphoglycerol (n-C18:0) [periplasm] → 2-Acyl-sn-glycero-3-phosphoglycerol (n-C18:0) [cytosol] | several | - | - | -
2-Acyl-sn-glycero-3-phosphoglycerol (n-C18:1) transporter via facilitated diffusion (periplasm) | 2-Acyl-sn-glycero-3-phosphoglycerol (n-C18:1) [periplasm] → 2-Acyl-sn-glycero-3-phosphoglycerol (n-C18:1) [cytosol] | several | - | - | -
Acetoacetate transport via proton symport  (periplasm) | Acetoacetate [periplasm] + H+ [periplasm] ⇌ H+ [cytosol] + Acetoacetate [cytosol] | several | - | - | -
N-acetyl-D-mannosamine transport via PTS  (periplasm) | N-Acetyl-D-mannosamine [periplasm] + Phosphoenolpyruvate [cytosol] → Pyruvate [cytosol] + N-Acetyl-D-mannosamine 6-phosphate [cytosol] | several | - | - | -
N-acetylmuramate transport via PEP:Pyr PTS (periplasm) | N-Acetylmuramate [periplasm] + Phosphoenolpyruvate [cytosol] → Pyruvate [cytosol] + N-acetylmuramate 6-phosphate [cytosol] | several | - | - | -
N-acetylneuraminate proton symport (periplasm) | N-Acetylneuraminate [periplasm] + H+ [periplasm] → H+ [cytosol] + N-Acetylneuraminate [cytosol] | several | - | - | -
Na+/Acetate symport (periplasm) | Acetate [periplasm] + Sodium [periplasm] → Acetate [cytosol] + Sodium [cytosol] | several | - | - | -
Adenosine transport in via proton symport (periplasm) | Adenosine [periplasm] + H+ [periplasm] → H+ [cytosol] + Adenosine [cytosol] | several | - | - | -
Adenosylcobalamin transport via ABC system (periplasm) | Adenosylcobalamin [periplasm] + ATP C10H12N5O13P3 [cytosol] + H2O [cytosol] → ADP C10H12N5O10P2 [cytosol] + H+ [cytosol] + Adenosylcobalamin [cytosol] + Phosphate [cytosol] | several | - | - | -
2-oxoglutarate reversible transport via symport (periplasm) | 2-Oxoglutarate [periplasm] + H+ [periplasm] ⇌ H+ [cytosol] + 2-Oxoglutarate [cytosol] | several | - | - | -
L-alanine transport in via sodium symport (periplasm) | ala-L [periplasm] + Sodium [periplasm] → ala-L [cytosol] + Sodium [cytosol] | several | - | - | -
Aerobactin transport via ABC system (periplasm) | arbtn-fe3 [periplasm] + ATP C10H12N5O13P3 [cytosol] + H2O [cytosol] → ADP C10H12N5O10P2 [cytosol] + H+ [cytosol] + arbtn-fe3 [cytosol] + Phosphate [cytosol] | several | - | - | -
L-asparagine reversible transport via proton symport (periplasm) | asn-L [periplasm] + H+ [periplasm] ⇌ H+ [cytosol] + asn-L [cytosol] | several | - | - | -
Arsenite efflux via ATP hydrolysis (periplasm) | Arsenite [cytosol] + ATP C10H12N5O13P3 [cytosol] + H2O [cytosol] → ADP C10H12N5O10P2 [cytosol] + H+ [cytosol] + Phosphate [cytosol] + Arsenite [periplasm] | several | 3.6.3.16 | - | -
L-aspartate transport via ABC system (periplasm) | asp-L [periplasm] + ATP C10H12N5O13P3 [cytosol] + H2O [cytosol] → ADP C10H12N5O10P2 [cytosol] + H+ [cytosol] + asp-L [cytosol] + Phosphate [cytosol] | several | 3.6.3.21 | - | -
Aspartate transport via proton symport (2 H) (periplasm) | asp-L [periplasm] + 2 H+ [periplasm] → 2 H+ [cytosol] + asp-L [cytosol] | several | - | - | -
L-asparate transport via proton symport (3 H) (periplasm) | asp-L [periplasm] + 3 H+ [periplasm] → 3 H+ [cytosol] + asp-L [cytosol] | several | - | - | -
L-aspartate transport in via proton symport (periplasm) | asp-L [periplasm] + H+ [periplasm] → H+ [cytosol] + asp-L [cytosol] | several | - | - | -
Butanesulfonate transport via ABC system (periplasm) | ATP C10H12N5O13P3 [cytosol] + Butanesulfonate [periplasm] + H2O [cytosol] → Butanesulfonate [cytosol] + ADP C10H12N5O10P2 [cytosol] + H+ [cytosol] + Phosphate [cytosol] | several | - | - | -
L-Cysteinylglycine (Cys-Gly) transport via ABC system (periplasm) | ATP C10H12N5O13P3 [cytosol] + Cys Gly C5H10N2O3S [periplasm] + H2O [cytosol] → ADP C10H12N5O10P2 [cytosol] + H+ [cytosol] + Cys Gly C5H10N2O3S [cytosol] + Phosphate [cytosol] | several | - | - | -
Choline transport via ABC system (periplasm) | ATP C10H12N5O13P3 [cytosol] + Choline C5H14NO [periplasm] + H2O [cytosol] → Choline C5H14NO [cytosol] + ADP C10H12N5O10P2 [cytosol] + H+ [cytosol] + Phosphate [cytosol] | several | - | - | -
Choline transport via proton symport (periplasm) | Choline C5H14NO [periplasm] + H+ [periplasm] → Choline C5H14NO [cytosol] + H+ [cytosol] | several | - | - | -
Citrate transport via succinate antiport (periplasm) | Citrate [periplasm] + Succinate [cytosol] → Succinate [periplasm] + Citrate [cytosol] | several | - | - | -
Succinate:fumarate antiporter (periplasm) | Fumarate [periplasm] + Succinate [cytosol] ⇌ Succinate [periplasm] + Fumarate [cytosol] | several | - | - | -
Tartrate/succinate antiporter (periplasm) | Succinate [cytosol] + tartr-L [periplasm] ⇌ tartr-L [cytosol] + Succinate [periplasm] | several | - | - | -
CO2 transporter via diffusion (periplasm) | CO2 [periplasm] ⇌ CO2 [cytosol] | several | - | - | -
L-carnitine transport via ABC system (periplasm) | ATP C10H12N5O13P3 [cytosol] + L-Carnitine [periplasm] + H2O [cytosol] → ADP C10H12N5O10P2 [cytosol] + H+ [cytosol] + Phosphate [cytosol] + L-Carnitine [cytosol] | several | - | - | -
L-carnitine outward transport (H+ antiport) | L-Carnitine [periplasm] + H+ [periplasm] ⇌ H+ [cytosol] + L-Carnitine [cytosol] | several | - | - | -
Carnitine/butyrobetaine antiporter (periplasm) | L-Carnitine [periplasm] + Gamma-butyrobetaine [cytosol] → Gamma-butyrobetaine [periplasm] + L-Carnitine [cytosol] | several | - | - | -
Cytosine transport in via proton symport (periplasm) | Cytosine [periplasm] + H+ [periplasm] → H+ [cytosol] + Cytosine [cytosol] | several | - | - | -
Crotonobetaine transport via ABC system (periplasm) | ATP C10H12N5O13P3 [cytosol] + Crotonobetaine [periplasm] + H2O [cytosol] → ADP C10H12N5O10P2 [cytosol] + H+ [cytosol] + Crotonobetaine [cytosol] + Phosphate [cytosol] | several | - | - | -
Cronobetaine outward transport (H+ antiport) | Crotonobetaine [periplasm] + H+ [periplasm] ⇌ H+ [cytosol] + Crotonobetaine [cytosol] | several | - | - | -
Cyanate transport via proton symport (periplasm) | Cyanate [periplasm] + H+ [periplasm] → H+ [cytosol] + Cyanate [cytosol] | several | - | - | -
D-cysteine uptake via ABC system (periplasm) | ATP C10H12N5O13P3 [cytosol] + cys-D [periplasm] + H2O [cytosol] → cys-D [cytosol] + ADP C10H12N5O10P2 [cytosol] + H+ [cytosol] + Phosphate [cytosol] | several | - | - | -
L-cysteine export via ABC system (cytoplasm to periplasm) | ATP C10H12N5O13P3 [cytosol] + cys-L [cytosol] + H2O [cytosol] → ADP C10H12N5O10P2 [cytosol] + H+ [cytosol] + cys-L [periplasm] + Phosphate [cytosol] | several | 3.6.3.21 | - | -
L-cysteine export via facilitated transport | cys-L [cytosol] → cys-L [periplasm] | several | - | - | -
Deoxyadenosine transport in via proton symport (periplasm) | dad-2 [periplasm] + H+ [periplasm] → H+ [cytosol] + dad-2 [cytosol] | several | - | - | -
D-alanine transport in via proton symport (periplasm) | ala-D [periplasm] + H+ [periplasm] → H+ [cytosol] + ala-D [cytosol] | several | - | - | -
Dihydroxyacetone transport via facilitated diffusion (periplasm) | Dihydroxyacetone [periplasm] ⇌ Dihydroxyacetone [cytosol] | several | - | - | -
D-lactate transport via proton symport (periplasm) | H+ [periplasm] + lac-D [periplasm] ⇌ H+ [cytosol] + lac-D [cytosol] | several | - | - | -
Ethanesulfonate transport via ABC system (periplasm) | ATP C10H12N5O13P3 [cytosol] + Ethanesulfonate [periplasm] + H2O [cytosol] → ADP C10H12N5O10P2 [cytosol] + H+ [cytosol] + Ethanesulfonate [cytosol] + Phosphate [cytosol] | several | - | - | -
Ethanol reversible transport via proton symport (periplasm) | Ethanol [periplasm] + H+ [periplasm] ⇌ H+ [cytosol] + Ethanol [cytosol] | several | - | - | -
Formaldehyde transport via diffusion (periplasm) | Formaldehyde [periplasm] ⇌ Formaldehyde [cytosol] | several | - | - | -
D-fructuronate transport via proton symport, reversible (periplasm) | D-Fructuronate [periplasm] + H+ [periplasm] ⇌ H+ [cytosol] + D-Fructuronate [cytosol] | several | - | - | -
Fructose transport via PEP:Pyr PTS (f6p generating) (periplasm) | D-Fructose [periplasm] + Phosphoenolpyruvate [cytosol] → Pyruvate [cytosol] + D-Fructose 6-phosphate [cytosol] | several | - | - | -
D-fructose transport via PEP:Pyr PTS (periplasm) | D-Fructose [periplasm] + Phosphoenolpyruvate [cytosol] → Pyruvate [cytosol] + D-Fructose 1-phosphate [cytosol] | several | - | - | -
Fumarate transport via proton symport (2 H) (periplasm) | Fumarate [periplasm] + 2 H+ [periplasm] → 2 H+ [cytosol] + Fumarate [cytosol] | several | - | - | -
Fumarate transport via proton symport (3 H) (periplasm) | Fumarate [periplasm] + 3 H+ [periplasm] → 3 H+ [cytosol] + Fumarate [cytosol] | several | - | - | -
Sn-glycerol-3-phosphocholine transport via ABC system (periplasm) | ATP C10H12N5O13P3 [cytosol] + Sn-Glycero-3-phosphocholine [periplasm] + H2O [cytosol] → Sn-Glycero-3-phosphocholine [cytosol] + ADP C10H12N5O10P2 [cytosol] + H+ [cytosol] + Phosphate [cytosol] | several | - | - | -
Sn-glycerol-3-phosphoglycerol transport via ABC system (periplasm) | ATP C10H12N5O13P3 [cytosol] + Glycerophosphoglycerol [periplasm] + H2O [cytosol] → ADP C10H12N5O10P2 [cytosol] + H+ [cytosol] + Glycerophosphoglycerol [cytosol] + Phosphate [cytosol] | several | - | - | -
Sn-glycerol-3-phosphoethanolamine transport via ABC system (periplasm) | ATP C10H12N5O13P3 [cytosol] + Sn-Glycero-3-phospho-1-inositol [periplasm] + H2O [cytosol] → Sn-Glycero-3-phospho-1-inositol [cytosol] + ADP C10H12N5O10P2 [cytosol] + H+ [cytosol] + Phosphate [cytosol] | several | - | - | -
Glucose-6-phosphate transport via phosphate antiport (periplasm) | D-Glucose 6-phosphate [periplasm] + 2 Phosphate [cytosol] → D-Glucose 6-phosphate [cytosol] + 2 Phosphate [periplasm] | several | - | - | -
L-galactonate transport via proton symport (periplasm) | galctn-L [periplasm] + H+ [periplasm] → H+ [cytosol] + galctn-L [cytosol] | several | - | - | -
D-galactarte transport via proton symport, reversible (periplasm) | galct-D [periplasm] + H+ [periplasm] ⇌ H+ [cytosol] + galct-D [cytosol] | several | - | - | -
Galactitol transport via PEP:Pyr PTS (periplasm) | Galactitol [periplasm] + Phosphoenolpyruvate [cytosol] → Pyruvate [cytosol] + Galactitol 1-phosphate [cytosol] | several | - | - | -
D-galacturonate transport via proton symport, reversible (periplasm) | D-Galacturonate [periplasm] + H+ [periplasm] ⇌ D-Galacturonate [cytosol] + H+ [cytosol] | several | - | - | -
D-glucosamine transport via PEP:Pyr PTS (periplasm) | D-Glucosamine [periplasm] + Phosphoenolpyruvate [cytosol] → Pyruvate [cytosol] + D-Glucosamine 6-phosphate [cytosol] | several | - | - | -
D-gluconate transport via proton symport, reversible (periplasm) | D-Gluconate [periplasm] + H+ [periplasm] ⇌ H+ [cytosol] + D-Gluconate [cytosol] | several | - | - | -
D-glucarate transport via proton symport, reversible (periplasm) | D-Glucarate [periplasm] + H+ [periplasm] ⇌ H+ [cytosol] + D-Glucarate [cytosol] | several | - | - | -
D-glucuronate transport via proton symport, reversible (periplasm) | D-Glucuronate [periplasm] + H+ [periplasm] ⇌ H+ [cytosol] + D-Glucuronate [cytosol] | several | - | - | -
D-glucose transport via ABC system (periplasm) | ATP C10H12N5O13P3 [cytosol] + glc-D [periplasm] + H2O [cytosol] → ADP C10H12N5O10P2 [cytosol] + H+ [cytosol] + Phosphate [cytosol] + glc-D [cytosol] | several | 3.6.3.17 | - | -
L-glutamine transport via ABC system (periplasm) | ATP C10H12N5O13P3 [cytosol] + gln-L [periplasm] + H2O [cytosol] → ADP C10H12N5O10P2 [cytosol] + H+ [cytosol] + Phosphate [cytosol] + gln-L [cytosol] | several | 3.6.3.21 | - | -
L-glutamate transport via ABC system (periplasm) | ATP C10H12N5O13P3 [cytosol] + glu-L [periplasm] + H2O [cytosol] → ADP C10H12N5O10P2 [cytosol] + H+ [cytosol] + glu-L [cytosol] + Phosphate [cytosol] | several | 3.6.3.21 | - | -
4-aminobutyrate/glutamate antiport (periplasm) | 4-Aminobutanoate [cytosol] + glu-L [periplasm] ⇌ glu-L [cytosol] + 4-Aminobutanoate [periplasm] | several | - | - | -
4-aminobutyrate transport in via proton symport (periplasm) | 4-Aminobutanoate [periplasm] + H+ [periplasm] → H+ [cytosol] + 4-Aminobutanoate [cytosol] | several | - | - | -
Glyceraldehyde facilitated diffusion (periplasm) | D-Glyceraldehyde [periplasm] ⇌ D-Glyceraldehyde [cytosol] | several | - | - | -
Glycine betaine transport via ABC system (periplasm) | ATP C10H12N5O13P3 [cytosol] + Glycine betaine [periplasm] + H2O [cytosol] → ADP C10H12N5O10P2 [cytosol] + H+ [cytosol] + Glycine betaine [cytosol] + Phosphate [cytosol] | several | - | - | -
Glycine betaine transport via proton symport (periplasm) | Glycine betaine [periplasm] + H+ [periplasm] → H+ [cytosol] + Glycine betaine [cytosol] | several | - | - | -
Glycerol-3-phosphate : phosphate antiporter (periplasm) | Glycerol 3-phosphate [periplasm] + Phosphate [cytosol] → Phosphate [periplasm] + Glycerol 3-phosphate [cytosol] | several | - | - | -
Glycolate transport via sodium symport (periplasm) | Glycolate C2H3O3 [periplasm] + Sodium [periplasm] → Sodium [cytosol] + Glycolate C2H3O3 [cytosol] | several | - | - | -
Glycine transport in via sodium symport (periplasm) | Glycine [periplasm] + Sodium [periplasm] → Sodium [cytosol] + Glycine [cytosol] | several | - | - | -
Guanosine transport in via proton symport (periplasm) | Guanosine [periplasm] + H+ [periplasm] → H+ [cytosol] + Guanosine [cytosol] | several | - | - | -
Guanine transport via diffusion (periplasm) | Guanine [periplasm] ⇌ Guanine [cytosol] | several | - | - | -
H2O transport via diffusion (periplasm) | H2O [periplasm] ⇌ H2O [cytosol] | several | - | - | -
H2s transport (periplasm) | Hydrogen sulfide [cytosol] → Hydrogen sulfide [periplasm] | several | - | - | -
3-hydroxycinnamic acid transport via proton symport, reversible (periplasm) | 3-hydroxycinnamic acid [periplasm] + H+ [periplasm] ⇌ H+ [cytosol] + 3-hydroxycinnamic acid [cytosol] | several | - | - | -
Hexanoate transport via proton symport, reversible (periplasm) | H+ [periplasm] + Hexanoate (n-C6:0) [periplasm] ⇌ Hexanoate (n-C6:0) [cytosol] + H+ [cytosol] | several | - | - | -
L-histidine transport via ABC system (periplasm) | ATP C10H12N5O13P3 [cytosol] + H2O [cytosol] + his-L [periplasm] → ADP C10H12N5O10P2 [cytosol] + H+ [cytosol] + his-L [cytosol] + Phosphate [cytosol] | several | 3.6.3.21 | - | -
L-histidine reversible transport via proton symport (periplasm) | H+ [periplasm] + his-L [periplasm] ⇌ H+ [cytosol] + his-L [cytosol] | several | - | - | -
Hypoxanthine transport (periplasm) | Hypoxanthine [periplasm] ⇌ Hypoxanthine [cytosol] | several | - | - | -
L-idonate transport via proton symport, reversible (periplasm) | H+ [periplasm] + idon-L [periplasm] ⇌ idon-L [cytosol] + H+ [cytosol] | several | 3.6.3 | - | -
L-isoleucine reversible transport via proton symport (periplasm) | H+ [periplasm] + ile-L [periplasm] ⇌ H+ [cytosol] + ile-L [cytosol] | several | - | - | -
Na+/myo-inositol symporter (periplasm) | Myo-Inositol [periplasm] + Sodium [periplasm] → Sodium [cytosol] + Myo-Inositol [cytosol] | several | - | - | -
Lactose transport via proton aniport (periplasm) | H+ [periplasm] + Lactose C12H22O11 [cytosol] → H+ [cytosol] + Lactose C12H22O11 [periplasm] | several | - | - | -
L-leucine reversible transport via proton symport (periplasm) | H+ [periplasm] + leu-L [periplasm] ⇌ leu-L [cytosol] + H+ [cytosol] | several | - | - | -
L-lysine transport out via proton antiport (cytoplasm to periplasm) | H+ [periplasm] + lys-L [cytosol] → H+ [cytosol] + lys-L [periplasm] | several | - | - | -
L-lactate reversible transport via proton symport (periplasm) | H+ [periplasm] + lac-L [periplasm] ⇌ H+ [cytosol] + lac-L [cytosol] | several | - | - | -
Maltotriose transport via ABC system (periplasm) | ATP C10H12N5O13P3 [cytosol] + H2O [cytosol] + Maltotriose C18H32O16 [periplasm] → ADP C10H12N5O10P2 [cytosol] + Maltotriose C18H32O16 [cytosol] + H+ [cytosol] + Phosphate [cytosol] | several | 3.6.3 | - | -
Maltotetraose transport via ABC system (periplasm) | ATP C10H12N5O13P3 [cytosol] + H2O [cytosol] + Maltotetraose [periplasm] → ADP C10H12N5O10P2 [cytosol] + H+ [cytosol] + Maltotetraose [cytosol] + Phosphate [cytosol] | several | 3.6.3 | - | -
Maltose transport via ABC system (periplasm) | ATP C10H12N5O13P3 [cytosol] + H2O [cytosol] + Maltose C12H22O11 [periplasm] → ADP C10H12N5O10P2 [cytosol] + H+ [cytosol] + Phosphate [cytosol] + Maltose C12H22O11 [cytosol] | several | 3.6.3.19 | - | -
Maltose transport via PEP:Pyr PTS (periplasm) | Maltose C12H22O11 [periplasm] + Phosphoenolpyruvate [cytosol] → Pyruvate [cytosol] + Maltose 6'-phosphate [cytosol] | several | - | - | -
Malate transport via proton symport (2 H) (periplasm) | 2 H+ [periplasm] + mal-L [periplasm] → 2 H+ [cytosol] + mal-L [cytosol] | several | - | - | -
Malate transport via proton symport (3 H) (periplasm) | 3 H+ [periplasm] + mal-L [periplasm] → 3 H+ [cytosol] + mal-L [cytosol] | several | - | - | -
Mannose-6-phosphate transport via phosphate antiport (periplasm) | D-Mannose 6-phosphate [periplasm] + 2 Phosphate [cytosol] → D-Mannose 6-phosphate [cytosol] + 2 Phosphate [periplasm] | several | - | - | -
Melibiose transport in via antiport (periplasm) | H+ [periplasm] + Melibiose C12H22O11 [cytosol] → H+ [cytosol] + Melibiose C12H22O11 [periplasm] | several | - | - | -
L-methionine R-oxide transport via ABC system (periplasm) | ATP C10H12N5O13P3 [cytosol] + H2O [cytosol] + metsox-R-L [periplasm] → metsox-R-L [cytosol] + ADP C10H12N5O10P2 [cytosol] + H+ [cytosol] + Phosphate [cytosol] | several | - | - | -
Manganese (Mn+2) transport in via proton symport (periplasm) | H+ [periplasm] + Manganese [periplasm] → H+ [cytosol] + Manganese [cytosol] | several | - | - | -
Methanesulfonate transport via ABC system (periplasm) | ATP C10H12N5O13P3 [cytosol] + H2O [cytosol] + Methanesulfonate [periplasm] → Methanesulfonate [cytosol] + ADP C10H12N5O10P2 [cytosol] + H+ [cytosol] + Phosphate [cytosol] | several | - | - | -
Nicotinic acid uptake (periplasm) | Nicotinate [periplasm] → Nicotinate [cytosol] | several | - | - | -
NMN permease (periplasm) | NMN C11H14N2O8P [periplasm] → NMN C11H14N2O8P [cytosol] | several | - | - | -
NMN transport via NMN glycohydrolase (periplasm) | H2O [cytosol] + NMN C11H14N2O8P [periplasm] → H+ [cytosol] + Alpha-D-Ribose 5-phosphate [cytosol] + Nicotinamide [cytosol] | several | 3.2.2.14 | - | -
Orotate transport via proton symport (2 H) (periplasm) | 2 H+ [periplasm] + Orotate C5H3N2O4 [periplasm] → 2 H+ [cytosol] + Orotate C5H3N2O4 [cytosol] | several | - | - | -
Phosphatidate transport via ABC system (n-C12:0, periplasm) | ATP C10H12N5O13P3 [cytosol] + H2O [cytosol] + 1,2-didodecanoyl-sn-glycerol 3-phosphate [cytosol] → ADP C10H12N5O10P2 [cytosol] + H+ [cytosol] + 1,2-didodecanoyl-sn-glycerol 3-phosphate [periplasm] + Phosphate [cytosol] | several | - | - | -
Phosphatidate transport via ABC system (n-C14:0, periplasm) | ATP C10H12N5O13P3 [cytosol] + H2O [cytosol] + 1,2-ditetradecanoyl-sn-glycerol 3-phosphate [cytosol] → 1,2-ditetradecanoyl-sn-glycerol 3-phosphate [periplasm] + ADP C10H12N5O10P2 [cytosol] + H+ [cytosol] + Phosphate [cytosol] | several | - | - | -
Phosphatidate transport via ABC system (n-C16:0, periplasm) | ATP C10H12N5O13P3 [cytosol] + H2O [cytosol] + 1,2-dihexadecanoyl-sn-glycerol 3-phosphate [cytosol] → ADP C10H12N5O10P2 [cytosol] + H+ [cytosol] + Phosphate [cytosol] + 1,2-dihexadecanoyl-sn-glycerol 3-phosphate [periplasm] | several | - | - | -
Phosphatidate transport via ABC system (n-C16:1, periplasm) | ATP C10H12N5O13P3 [cytosol] + H2O [cytosol] + 1,2-dihexadec-9-enoyl-sn-glycerol 3-phosphate [cytosol] → ADP C10H12N5O10P2 [cytosol] + 1,2-dihexadec-9-enoyl-sn-glycerol 3-phosphate [periplasm] + H+ [cytosol] + Phosphate [cytosol] | several | - | - | -
Phosphatidate transport via ABC system (n-C18:0, periplasm) | ATP C10H12N5O13P3 [cytosol] + H2O [cytosol] + 1,2-dioctadecanoyl-sn-glycerol 3-phosphate [cytosol] → ADP C10H12N5O10P2 [cytosol] + H+ [cytosol] + 1,2-dioctadecanoyl-sn-glycerol 3-phosphate [periplasm] + Phosphate [cytosol] | several | - | - | -
Phenylacetaldehyde reversible transport via proton symport (periplasm) | H+ [periplasm] + Phenylacetaldehyde [periplasm] ⇌ H+ [cytosol] + Phenylacetaldehyde [cytosol] | several | - | - | -
Phosphatidylethanolamine transport via ABC system (n-C12:0, periplasm) | ATP C10H12N5O13P3 [cytosol] + H2O [cytosol] + Phosphatidylethanolamine (didodecanoyl, n-C12:0) [cytosol] → ADP C10H12N5O10P2 [cytosol] + H+ [cytosol] + Phosphate [cytosol] + Phosphatidylethanolamine (didodecanoyl, n-C12:0) [periplasm] | several | - | - | -
Phosphatidylethanolamine transport via ABC system (n-C14:0, periplasm) | ATP C10H12N5O13P3 [cytosol] + H2O [cytosol] + Phosphatidylethanolamine (ditetradecanoyl, n-C14:0) [cytosol] → ADP C10H12N5O10P2 [cytosol] + H+ [cytosol] + Phosphatidylethanolamine (ditetradecanoyl, n-C14:0) [periplasm] + Phosphate [cytosol] | several | - | - | -
Phosphatidylethanolamine transport via ABC system (n-C18:1, periplasm) | ATP C10H12N5O13P3 [cytosol] + H2O [cytosol] + Phosphatidylethanolamine (dioctadec-11-enoyl, n-C18:1) [cytosol] → ADP C10H12N5O10P2 [cytosol] + H+ [cytosol] + Phosphatidylethanolamine (dioctadec-11-enoyl, n-C18:1) [periplasm] + Phosphate [cytosol] | several | - | - | -
Phosphatidylglycerophosphate transport via ABC system (n-C14:1, periplasm) | ATP C10H12N5O13P3 [cytosol] + H2O [cytosol] + Phosphatidylglycerophosphate (ditetradec-7-enoyl, n-C14:1) [cytosol] → Phosphatidylglycerophosphate (ditetradec-7-enoyl, n-C14:1) [periplasm] + ADP C10H12N5O10P2 [cytosol] + H+ [cytosol] + Phosphate [cytosol] | several | - | - | -
Phosphatidylglycerophosphate transport via ABC system (n-C16:1, periplasm) | ATP C10H12N5O13P3 [cytosol] + H2O [cytosol] + Phosphatidylglycerophosphate (dihexadec-9-enoyl, n-C16:1) [cytosol] → ADP C10H12N5O10P2 [cytosol] + H+ [cytosol] + Phosphatidylglycerophosphate (dihexadec-9-enoyl, n-C16:1) [periplasm] + Phosphate [cytosol] | several | - | - | -
Phosphatidylglycerophosphate transport via ABC system (n-C18:1, periplasm) | ATP C10H12N5O13P3 [cytosol] + H2O [cytosol] + Phosphatidylglycerophosphate (dioctadec-11-enoyl, n-C18:1) [cytosol] → ADP C10H12N5O10P2 [cytosol] + H+ [cytosol] + Phosphatidylglycerophosphate (dioctadec-11-enoyl, n-C18:1) [periplasm] + Phosphate [cytosol] | several | - | - | -
L-phenylalanine reversible transport via proton symport (periplasm) | H+ [periplasm] + phe-L [periplasm] ⇌ H+ [cytosol] + phe-L [cytosol] | several | - | - | -
Pantothenate sodium symporter (periplasm) | Sodium [periplasm] + (R)-Pantothenate [periplasm] → Sodium [cytosol] + (R)-Pantothenate [cytosol] | several | - | - | -
Na+/Propionate symporter (periplasm) | Sodium [periplasm] + Propionate (n-C3:0) [periplasm] → Sodium [cytosol] + Propionate (n-C3:0) [cytosol] | several | - | - | -
3-phenylpropionate transport via proton symport, reversible (periplasm) | H+ [periplasm] + Phenylpropanoate [periplasm] ⇌ H+ [cytosol] + Phenylpropanoate [cytosol] | several | - | - | -
L-Prolinylglycine (Pro-Gly) transport via ABC system (periplasm) | ATP C10H12N5O13P3 [cytosol] + H2O [cytosol] + L-Prolinylglycine [periplasm] → ADP C10H12N5O10P2 [cytosol] + H+ [cytosol] + Phosphate [cytosol] + L-Prolinylglycine [cytosol] | several | - | - | -
L-proline transport via ABC system (periplasm) | ATP C10H12N5O13P3 [cytosol] + H2O [cytosol] + pro-L [periplasm] → ADP C10H12N5O10P2 [cytosol] + pro-L [cytosol] + H+ [cytosol] + Phosphate [cytosol] | several | - | - | -
Putrescine/ornithine antiporter (periplasm) | Ornithine [cytosol] + Putrescine [periplasm] ⇌ Putrescine [cytosol] + Ornithine [periplasm] | several | - | - | -
Arginine/ornithine antiporter (periplasm) | arg-L [periplasm] + Ornithine [cytosol] ⇌ Ornithine [periplasm] + arg-L [cytosol] | several | - | - | -
L-arginine transport out via proton antiport (cytoplasm to periplasm) | arg-L [cytosol] + H+ [periplasm] → H+ [cytosol] + arg-L [periplasm] | several | - | - | -
L-arginine transport via ABC system (periplasm) | arg-L [periplasm] + ATP C10H12N5O13P3 [cytosol] + H2O [cytosol] → ADP C10H12N5O10P2 [cytosol] + H+ [cytosol] + arg-L [cytosol] + Phosphate [cytosol] | several | 3.6.3.21 | - | -
Putrescine transport via ABC system (periplasm) | ATP C10H12N5O13P3 [cytosol] + H2O [cytosol] + Putrescine [periplasm] → Putrescine [cytosol] + ADP C10H12N5O10P2 [cytosol] + H+ [cytosol] + Phosphate [cytosol] | several | 3.6.3.31 | - | -
Putrescine transport in via proton symport | H+ [periplasm] + Putrescine [periplasm] → Putrescine [cytosol] + H+ [cytosol] | several | - | - | -
D-ribose transport via ABC system (periplasm) | ATP C10H12N5O13P3 [cytosol] + H2O [cytosol] + rib-D [periplasm] → ADP C10H12N5O10P2 [cytosol] + H+ [cytosol] + rib-D [cytosol] + Phosphate [cytosol] | several | 3.6.3.17 | - | -
L-serine via sodium symport (periplasm) | Sodium [periplasm] + ser-L [periplasm] → Sodium [cytosol] + ser-L [cytosol] | several | - | - | -
Shikimate transport in via proton symport (periplasm) | H+ [periplasm] + Shikimate [periplasm] → Shikimate [cytosol] + H+ [cytosol] | several | - | - | -
Succinate transport out via proton antiport (periplasm) | H+ [periplasm] + Succinate [cytosol] → H+ [cytosol] + Succinate [periplasm] | several | - | - | -
Sucrose transport via PEP:Pyr  (periplasm) | Phosphoenolpyruvate [cytosol] + Sucrose C12H22O11 [periplasm] → Pyruvate [cytosol] + Sucrose 6-phosphate [cytosol] | several | - | - | -
Sulfoacetate transport via ABC system (periplasm) | ATP C10H12N5O13P3 [cytosol] + H2O [cytosol] + Sulfoacetate [periplasm] → ADP C10H12N5O10P2 [cytosol] + H+ [cytosol] + Phosphate [cytosol] + Sulfoacetate [cytosol] | several | - | - | -
Taurine transport via ABC system (periplasm) | ATP C10H12N5O13P3 [cytosol] + H2O [cytosol] + Taurine C2H7NO3S [periplasm] → ADP C10H12N5O10P2 [cytosol] + H+ [cytosol] + Taurine C2H7NO3S [cytosol] + Phosphate [cytosol] | several | 3.6.3.36 | - | -
Thymidine transport in via proton symport (periplasm) | H+ [periplasm] + Thymidine C10H14N2O5 [periplasm] → Thymidine C10H14N2O5 [cytosol] + H+ [cytosol] | several | - | - | -
Trehalose transport via PEP:Pyr PTS (periplasm) | Phosphoenolpyruvate [cytosol] + Trehalose [periplasm] → Alpha,alpha'-Trehalose 6-phosphate [cytosol] + Pyruvate [cytosol] | several | 2.7.1.69 | - | -
L-tryptophan reversible transport via proton symport (periplasm) | H+ [periplasm] + trp-L [periplasm] ⇌ trp-L [cytosol] + H+ [cytosol] | several | - | - | -
Uracil transport in via proton symport (periplasm) | H+ [periplasm] + Uracil [periplasm] → H+ [cytosol] + Uracil [cytosol] | several | - | - | -
Urea transport via facilitate diffusion (periplasm) | Urea CH4N2O [periplasm] ⇌ Urea CH4N2O [cytosol] | several | - | - | -
Uridine transport in via proton symport (periplasm) | H+ [periplasm] + Uridine [periplasm] → H+ [cytosol] + Uridine [cytosol] | several | - | - | -
Xanthine transport in via proton symport (periplasm) | H+ [periplasm] + Xanthine [periplasm] → H+ [cytosol] + Xanthine [cytosol] | several | - | - | -
Xanthine reversible transport (periplasm) | Xanthine [periplasm] ⇌ Xanthine [cytosol] | several | - | - | -
L-xylulose transport in via proton symport (periplasm) | H+ [periplasm] + xylu-L [periplasm] → H+ [cytosol] + xylu-L [cytosol] | several | - | - | -
D-xylose transport via ABC system (periplasm) | ATP C10H12N5O13P3 [cytosol] + H2O [cytosol] + xyl-D [periplasm] → ADP C10H12N5O10P2 [cytosol] + H+ [cytosol] + xyl-D [cytosol] + Phosphate [cytosol] | several | - | - | -
D-xylose transport in via proton symport (periplasm) | H+ [periplasm] + xyl-D [periplasm] → H+ [cytosol] + xyl-D [cytosol] | several | - | - | -
L-arabinose transport via proton symport (periplasm) | arab-L [periplasm] + H+ [periplasm] ⇌ H+ [cytosol] + arab-L [cytosol] | several | - | - | -
L-arabinose transport via proton antiport (periplasm) | arab-L [cytosol] + H+ [periplasm] → arab-L [periplasm] + H+ [cytosol] | several | - | - | -
D-carnitine outward transport (H+ antiport) | crn-D [periplasm] + H+ [periplasm] ⇌ H+ [cytosol] + crn-D [cytosol] | several | - | - | -
L-carnitine/D-carnitine antiporter (periplasm) | crn-D [cytosol] + L-Carnitine [periplasm] → crn-D [periplasm] + L-Carnitine [cytosol] | several | - | - | -
Formate transport via proton symport (uptake only, periplasm) | Formate [periplasm] + H+ [periplasm] → H+ [cytosol] + Formate [cytosol] | several | - | - | -
Formate transport via diffusion (cytoplasm to periplasm) | Formate [cytosol] → Formate [periplasm] | several | - | - | -
Glutathione export via ABC system (cytoplasm to periplasm) | ATP C10H12N5O13P3 [cytosol] + Reduced glutathione [cytosol] + H2O [cytosol] → ADP C10H12N5O10P2 [cytosol] + H+ [cytosol] + Phosphate [cytosol] + Reduced glutathione [periplasm] | several | - | - | -
Reduced glutathione via ABC system (periplasm) | ATP C10H12N5O13P3 [cytosol] + Reduced glutathione [periplasm] + H2O [cytosol] → Reduced glutathione [cytosol] + ADP C10H12N5O10P2 [cytosol] + H+ [cytosol] + Phosphate [cytosol] | several | - | - | -
Indole transport via proton symport, irreversible (periplasm) | H+ [cytosol] + Indole [cytosol] → Indole [periplasm] + H+ [periplasm] | several | - | - | -
Indole transport via proton symport, reversible (periplasm) | H+ [periplasm] + Indole [periplasm] ⇌ Indole [cytosol] + H+ [cytosol] | several | - | - | -
L-threonine efflux transport via proton antiport (periplasm) | H+ [periplasm] + thr-L [cytosol] → H+ [cytosol] + thr-L [periplasm] | several | - | - | -
L-threonine reversible transport via proton symport (periplasm) | H+ [periplasm] + thr-L [periplasm] ⇌ thr-L [cytosol] + H+ [cytosol] | several | - | - | -

Subsystem: Transport, Inner Membrane